One subsystem of Path2Models BMID000000140523, a genome-scale metabolic model of Corynebacterium diphtheriae (strain ATCC 27012 / C7 (beta)): 16 reactions and 9 genes.
The model assigns no subsystems; reactions are grouped by the KEGG pathway of their KEGG reaction, so a group may be only a fragment of its pathway. Arrows are two-way because the pipeline did not curate directions.

1. ATP:pyridoxal 5'-phosphotransferase, EC 2.7.1.35
   H(+) + pyridoxamine 5'-phosphate(1-) + ADP <=> ATP + pyridoxaminium(1+)  (intracellular)
   Genes: CDC7B_1699 or MetaCyc_GHGE_1743_MONOMER

2. pyridoxamine-5'-phosphate phosphohydrolase, EC 3.1.3.74
   H2O + pyridoxamine 5'-phosphate(1-) <=> pyridoxaminium(1+) + phosphate  (intracellular)
   Genes: CDC7B_1699

3. ATP:pyridoxine 5'-phosphotransferase, EC 2.7.1.-, 2.7.1.35
   H(+) + pyridoxine 5'-phosphate(2-) + ADP <=> ATP + pyridoxine  (intracellular)
   Genes: CDC7B_1699

4. pyridoxine-5'-phosphate phosphohydrolase, EC 3.1.3.74
   H2O + pyridoxine 5'-phosphate(2-) <=> pyridoxine + phosphate  (intracellular)
   Genes: CDC7B_1699

5. R07406, EC 1.1.1.262
   2 H(+) + (2S)-2-amino-3-oxo-4-(phosphonatooxy)butanoate <=> 3-ammonio-2-oxopropyl phosphate(1-) + CO(2)  (intracellular)

6. pyridoxine 5'-phosphate synthase, EC 2.6.99.2
   H(+) + 2 H2O + pyridoxine 5'-phosphate(2-) + phosphate <=> 3-ammonio-2-oxopropyl phosphate(1-) + 1-deoxy-D-xylulose 5-phosphate(2-)  (intracellular)

7. Pyridoxine 5-phosphate:oxygen oxidoreductase, EC 1.4.3.5
   dioxygen + pyridoxine 5'-phosphate(2-) <=> pyridoxal 5'-phosphate + hydrogen peroxide  (intracellular)

8. Pyridoxal 5-phosphate synthase, EC 4.3.3.6
   H(+) + pyridoxal 5'-phosphate + 3 H2O + L-glutamate + phosphate <=> D-ribulose 5-phosphate(2-) + L-glutamine zwitterion + D-glyceraldehyde 3-phosphate  (intracellular)
   Genes: CDC7B_0182 or CDC7B_0181

9. ATP:pyridoxal 5'-phosphotransferase, EC 2.7.1.35
   H(+) + pyridoxal 5'-phosphate + ADP <=> ATP + pyridoxal  (intracellular)
   Genes: CDC7B_1699

10. pyridoxal-5'-phosphate phosphohydrolase, EC 3.1.3.74
   pyridoxal + phosphate <=> pyridoxal 5'-phosphate + H2O  (intracellular)
   Genes: CDC7B_1699

11. Pyridoxamine-5'-phosphate:oxygen oxidoreductase (deaminating), EC 1.4.3.5
   H2O + pyridoxamine 5'-phosphate(1-) + dioxygen <=> NH4(+) + pyridoxal 5'-phosphate + hydrogen peroxide  (intracellular)

12. O-Phospho-4-hydroxy-L-threonine phospho-lyase (adding water), EC 4.2.3.1
   H2O + 4-(phosphonooxy)-L-threonine <=> 4-hydroxy-L-threonine + phosphate  (intracellular)
   Genes: CDC7B_1649

13. O-Phospho-4-hydroxy-L-threonine:2-oxoglutarate aminotransferase, EC 2.6.1.52
   2-oxoglutarate + 4-(phosphonooxy)-L-threonine <=> (R)-3-hydroxy-2-oxo-4-(phosphonatoooxy)butanoate + L-glutamate  (intracellular)
   Genes: CDC7B_0727 or MetaCyc_GHGE_748_MONOMER

14. 4-phospho-D-erythronate:NAD+ 2-oxidoreductase, EC 1.1.1.290
   H(+) + NADH(2-) + (R)-3-hydroxy-2-oxo-4-(phosphonatoooxy)butanoate <=> 4-O-phosphonato-D-erythronate(3-) + NAD(+)  (intracellular)
   Genes: MetaCyc_GHGE_1049_MONOMER

15. D-erythrose 4-phosphate:NAD+ oxidoreductase, EC 1.2.1.72
   H2O + D-erythrose 4-phosphate(2-) + NAD(+) <=> 2 H(+) + NADH(2-) + 4-O-phosphonato-D-erythronate(3-)  (intracellular)
   Genes: MetaCyc_GHGE_1340_MONOMER

16. NAD-dependent threonine 4-phosphate dehydrogenase, EC 1.1.1.262
   2 H(+) + NADH(2-) + (2S)-2-amino-3-oxo-4-(phosphonatooxy)butanoate <=> 4-(phosphonooxy)-L-threonine + NAD(+)  (intracellular)

Genes: CDC7B_0182, CDC7B_0181, CDC7B_1699, MetaCyc_GHGE_1743_MONOMER, CDC7B_1649, CDC7B_0727, MetaCyc_GHGE_748_MONOMER, MetaCyc_GHGE_1049_MONOMER, MetaCyc_GHGE_1340_MONOMER

Subsystem: Vitamin B6 metabolism